Pathway: Terpenoid backbone biosynthesis - Phaeobacter sp. LSS9
KEGG pathway phq00900
Organism: Phaeobacter sp. LSS9 (Prokaryotes > Bacteria > Alphaproteobacteria > Phaeobacter)
The steps and any description are KEGG's general ones. This genome's genes are matched to them by orthology.
Class: Metabolism > Metabolism of terpenoids and polyketides

Terpenoids, also known as isoprenoids, are a large class of natural products consisting of isoprene (C5) units. There are two biosynthetic pathways, the mevalonate pathway and the non-mevalonate pathway or the MEP/DOXP pathway, for the terpenoid building blocks: isopentenyl diphosphate (IPP) and dimethylallyl diphosphate (DMAPP). The action of prenyltransferases then generates higher-order building blocks: geranyl diphosphate (GPP), farsenyl diphosphate (FPP), and geranylgeranyl diphosphate (GGPP), which are the precursors of monoterpenoids (C10), sesquiterpenoids (C15), and diterpenoids (C20), respectively. Condensation of these building blocks gives rise to the precursors of sterols (C30) and carotenoids (C40). The MEP/DOXP pathway is absent in higher animals and fungi, but in green plants the MEP/DOXP and mevalonate pathways co-exist in separate cellular compartments. The MEP/DOXP pathway, operating in the plastids, is responsible for the formation of essential oil monoterpenes and linalyl acetate, some sesquiterpenes, diterpenes, and carotenoids and phytol. The mevalonate pathway, operating in the cytosol, gives rise to triterpenes, sterols, and most sesquiterpenes.

C5 isoprenoid biosynthesis, non-mevalonate pathway (module M00096, complete in this genome):
(1) D-Glyceraldehyde 3-phosphate + Pyruvate <=> 1-Deoxy-D-xylulose 5-phosphate. Pyruvate + D-Glyceraldehyde 3-phosphate <=> 1-Deoxy-D-xylulose 5-phosphate + CO2 (R05636, EC 2.2.1.7). Catalysed by 1-deoxy-D-xylulose-5-phosphate synthase: dxs (D1820_12055).
(2) 1-Deoxy-D-xylulose 5-phosphate => 2-C-Methyl-D-erythritol 4-phosphate. 2-C-Methyl-D-erythritol 4-phosphate + NADP+ <=> 1-Deoxy-D-xylulose 5-phosphate + NADPH + H+ (R05688, EC 1.1.1.267). Catalysed by 1-deoxy-D-xylulose-5-phosphate reductoisomerase: D1820_03120.
(3) 2-C-Methyl-D-erythritol 4-phosphate => 4-(Cytidine 5'-diphospho)-2-C-methyl-D-erythritol. 2-C-Methyl-D-erythritol 4-phosphate + CTP <=> 4-(Cytidine 5'-diphospho)-2-C-methyl-D-erythritol + Diphosphate (R05633, EC 2.7.7.60). Catalysed by 2-C-methyl-D-erythritol 4-phosphate cytidylyltransferase / 2-C-methyl-D-erythritol 2,4-cyclodiphosphate synthase: D1820_03365.
(4) 4-(Cytidine 5'-diphospho)-2-C-methyl-D-erythritol => 2-Phospho-4-(cytidine 5'-diphospho)-2-C-methyl-D-erythritol. 4-(Cytidine 5'-diphospho)-2-C-methyl-D-erythritol + ATP <=> 2-Phospho-4-(cytidine 5'-diphospho)-2-C-methyl-D-erythritol + ADP (R05634, EC 2.7.1.148). Catalysed by 4-diphosphocytidyl-2-C-methyl-D-erythritol kinase: D1820_14515.
(5) 2-Phospho-4-(cytidine 5'-diphospho)-2-C-methyl-D-erythritol => 2-C-Methyl-D-erythritol 2,4-cyclodiphosphate. 2-Phospho-4-(cytidine 5'-diphospho)-2-C-methyl-D-erythritol <=> 2-C-Methyl-D-erythritol 2,4-cyclodiphosphate + CMP (R05637, EC 4.6.1.12). Catalysed by 2-C-methyl-D-erythritol 4-phosphate cytidylyltransferase / 2-C-methyl-D-erythritol 2,4-cyclodiphosphate synthase: D1820_03365.
(6) 2-C-Methyl-D-erythritol 2,4-cyclodiphosphate => 1-Hydroxy-2-methyl-2-butenyl 4-diphosphate. 2-C-Methyl-D-erythritol 2,4-cyclodiphosphate + 2 Reduced ferredoxin <=> 1-Hydroxy-2-methyl-2-butenyl 4-diphosphate + H2O + 2 Oxidized ferredoxin (R08689, EC 1.17.7.1). Catalysed by (E)-4-hydroxy-3-methylbut-2-enyl-diphosphate synthase: D1820_05640. Alternatively: 1-Hydroxy-2-methyl-2-butenyl 4-diphosphate + H2O + Oxidized flavodoxin <=> 2-C-Methyl-D-erythritol 2,4-cyclodiphosphate + Reduced flavodoxin (R10859, EC 1.17.7.3). Catalysed by (E)-4-hydroxy-3-methylbut-2-enyl-diphosphate synthase: D1820_05640.
(7) 1-Hydroxy-2-methyl-2-butenyl 4-diphosphate => Isopentenyl diphosphate. 1-Hydroxy-2-methyl-2-butenyl 4-diphosphate + 2 Reduced ferredoxin + 2 H+ <=> Isopentenyl diphosphate + 2 Oxidized ferredoxin + H2O (R05884, EC 1.17.7.4). Catalysed by 4-hydroxy-3-methylbut-2-en-1-yl diphosphate reductase: D1820_10610.
(8) Isopentenyl diphosphate <=> Dimethylallyl diphosphate (R01123, EC 5.3.3.2). Catalysed by isopentenyl-diphosphate Delta-isomerase: D1820_13515.

C10-C20 isoprenoid biosynthesis, bacteria (module M00364, complete in this genome):
(1) Dimethylallyl diphosphate + Isopentenyl diphosphate => Geranyl diphosphate. Dimethylallyl diphosphate + Isopentenyl diphosphate <=> Diphosphate + Geranyl diphosphate (R01658, EC 2.5.1.1). Catalysed by farnesyl diphosphate synthase: D1820_12050.
(2) Geranyl diphosphate + Isopentenyl diphosphate => trans,trans-Farnesyl diphosphate. Geranyl diphosphate + Isopentenyl diphosphate <=> Diphosphate + trans,trans-Farnesyl diphosphate (R02003, EC 2.5.1.10). Catalysed by farnesyl diphosphate synthase: D1820_12050.
(3) trans,trans-Farnesyl diphosphate + Isopentenyl diphosphate => Geranylgeranyl diphosphate. Reaction R02061. No gene is listed for this step.

Further reactions:
Acetyl-CoA <=> Acetoacetyl-CoA. 2 Acetyl-CoA <=> CoA + Acetoacetyl-CoA (R00238, EC 2.3.1.9). Catalysed by acetyl-CoA C-acetyltransferase: D1820_02045, D1820_14555, D1820_11375, D1820_14920, D1820_12145.
1-Hydroxy-2-methyl-2-butenyl 4-diphosphate => Dimethylallyl diphosphate. Dimethylallyl diphosphate + 2 Oxidized ferredoxin + H2O <=> 1-Hydroxy-2-methyl-2-butenyl 4-diphosphate + 2 Reduced ferredoxin + 2 H+ (R08210, EC 1.17.7.4). Catalysed by 4-hydroxy-3-methylbut-2-en-1-yl diphosphate reductase: D1820_10610.
trans,trans-Farnesyl diphosphate => di-trans,poly-cis-Undecaprenyl diphosphate. trans,trans-Farnesyl diphosphate + 8 Isopentenyl diphosphate <=> di-trans,poly-cis-Undecaprenyl diphosphate + 8 Diphosphate (R06447, EC 2.5.1.31). Catalysed by undecaprenyl diphosphate synthase: D1820_03110.
trans,trans-Farnesyl diphosphate => all-trans-Octaprenyl diphosphate. trans,trans-Farnesyl diphosphate + 5 Isopentenyl diphosphate <=> all-trans-Octaprenyl diphosphate + 5 Diphosphate (R09248, EC 2.5.1.90). Catalysed by octaprenyl-diphosphate synthase: D1820_14520.

Modules complete in this genome:
C10-C20 isoprenoid biosynthesis, bacteria (M00364)
C5 isoprenoid biosynthesis, non-mevalonate pathway (M00096)
